One subsystem of IAI1 (PaulineGHG/aucomana), a genome-scale metabolic model of an organism or community that the file does not name: 7 reactions and 12 genes.

reaction | equation | compartment | EC | gene rule | PMID
inorganic pyrophosphatase | H2O + diphosphate => H+ + 2 phosphate | cytosol | - | ECIAI1_4458 | -
carbon-phosphorus lyase complex | S-adenosyl-L-methionine + α-D-ribose-1-(2-N-acetamidomethylphosphonate) 5-phosphate + a reduced unknown two electron carrier => 5-phospho-α-D-ribose 1,2-cyclic phosphate + N-methylacetamide + 5'-deoxyadenosine + L-methionine + H+ + an oxidized unknown electron carrier | cytosol | - | (ECIAI1_4330) or (ECIAI1_4329) or (ECIAI1_4327) or (ECIAI1_4328) or (ECIAI1_4331) or (ECIAI1_4325) or (ECIAI1_4326) | -
phosphoribosyl 1,2-cyclic phosphodiesterase | 5-phospho-α-D-ribose 1,2-cyclic phosphate + H2O => H+ + α-D-ribose 1,5-bisphosphate | cytosol | - | ECIAI1_4322 | -
ribose 1,5-bisphosphokinase | α-D-ribose 1,5-bisphosphate + ATP <=> 5-phospho-α-D-ribose 1-diphosphate + ADP | cytosol | - | ECIAI1_4324 | -
adenine phosphoribosyltransferase | adenine + 5-phospho-α-D-ribose 1-diphosphate => AMP + diphosphate | cytosol | - | ECIAI1_0472 | -
putative acyltransferase with acyl-CoA N-acyltransferase domain | (aminomethyl)phosphonate + acetyl-CoA => (acetamidomethyl)phosphonate + CoA | cytosol | - | ECIAI1_4323 | -
RXN-17954 | (acetamidomethyl)phosphonate + ATP => α-D-ribose 1-(acetamidomethylphosphonate) 5-triphosphate + adenine | cytosol | - | (ECIAI1_4326) or (ECIAI1_4331) | -

Subsystem: (aminomethyl)phosphonate degradation